blankName (saracardoso/Metabolic_Models): Heme degradation
Organism: Homo sapiens
3 reactions and 3 genes.

- 5 H+ + heme + 3 NADPH + 3 O2 → biliverdin + CO + Fe2+ + 3 H2O + 3 NADP+ in the cytosol. Heme Oxygenase 1 (EC 1.14.99.3), encoded by HMOX1 or HMOX2. PMID 16356137.
- bilirubin-monoglucuronoside + UDP-glucuronate → bilirubin-bisglucuronoside + UDP in the endoplasmic reticulum. Bilirubin Di-Glucuronide Production, encoded by UGT1A8. PMID 6806320, 19880533. Closed in the default model.
- bilirubin + UDP-glucuronate → bilirubin-monoglucuronoside + UDP in the cytosol. UDP-Glucuronosyltransferase 1-10 Precursor, Cytosol, no gene assigned. PMID 21749716. Closed in the default model.

Genes: HMOX1, HMOX2, UGT1A8